De Novo Triacylglycerol Biosynthesis TG(18:1(9Z)/22:5(4Z,7Z,10Z,13Z,16Z)/24:0) (SMP0090639, PW091659)

Organism: Rattus norvegicus
Category: Metabolic

Reactions:
1. NADH + Dihydroxyacetone phosphate + Hydrogen Ion => NAD + Glycerol 3-phosphate; enzyme: Glycerol-3-phosphate dehydrogenase [NAD(+)], cytoplasmic (Gpd1l)
2. Oleoyl-CoA + Glycerol 3-phosphate => Coenzyme A + LPA(18:1(9Z)/0:0); enzyme: Glycerol-3-phosphate acyltransferase 2, mitochondrial (Gpat2)
3. Transport: LPA(18:1(9Z)/0:0) [Mitochondrial Outer Membrane] => LPA(18:1(9Z)/0:0) [Endoplasmic Reticulum Membrane]
4. Osbondoyl-CoA + LPA(18:1(9Z)/0:0) => Coenzyme A + PA(18:1(9Z)/22:5(4Z,7Z,10Z,13Z,16Z)); enzyme: 1-acylglycerol-3-phosphate O-acyltransferase 1
5. Water + PA(18:1(9Z)/22:5(4Z,7Z,10Z,13Z,16Z)) => DG(18:1(9Z)/22:5(4Z,7Z,10Z,13Z,16Z)/0:0) + Phosphate; enzyme: Lipin 2
6. Tetracosanoyl-CoA + DG(18:1(9Z)/22:5(4Z,7Z,10Z,13Z,16Z)/0:0) => Coenzyme A + TG(18:1(9Z)/22:5(4Z,7Z,10Z,13Z,16Z)/24:0); enzyme: Diacylglycerol O-acyltransferase (Dgat1)

Linked pathways:
Glycolysis via Dihydroxyacetone phosphate

Proteins:
Glycerol-3-phosphate dehydrogenase [NAD(+)] (Gpd1l, D3ZAP9); Glycerol-3-phosphate acyltransferase 2, mitochondrial (Gpat2, D3ZI76); 1-acylglycerol-3-phosphate O-acyltransferase 1; Lipin 2; Diacylglycerol O-acyltransferase 1 (Dgat1, Q9ERM3)

Metabolites:
Coenzyme A; DG(18:1(9Z)/22:5(4Z,7Z,10Z,13Z,16Z)/0:0); Dihydroxyacetone phosphate; Glycerol 3-phosphate; Hydrogen Ion; LPA(18:1(9Z)/0:0); NAD; NADH; Oleoyl-CoA; Osbondoyl-CoA; PA(18:1(9Z)/22:5(4Z,7Z,10Z,13Z,16Z)); Phosphate; TG(18:1(9Z)/22:5(4Z,7Z,10Z,13Z,16Z)/24:0); Tetracosanoyl-CoA; Water

Summary:
A triglyceride (TG, triacylglycerol, TAG, or triacylglyceride) is an ester derived from glycerol and three fatty acids. Triglycerides are the main constituents of body fat in humans and other animals, as well as vegetable fat. They are also present in the blood to enable the bidirectional transference of adipose fat and blood glucose from the liver, and are a major component of human skin oils (Wikipedia). De novo biosynthesis of triglycerides is also known as the phosphatidic acid pathway, and it is mainly associated with the liver and adipose tissue. All membrane-localized enzymes are coloured dark green in the image. First, dihydroxyacetone phosphate (or glycerone phosphate) from glycolysis is used by the cytosolic enzyme glycerol-3-phosphate dehydrogenase [NAD(+)] to synthesize sn-glycerol 3-phosphate. Second, the mitochondrial outer membrane enzyme glycerol-3-phosphate acyltransferase esterifies an acyl-group to the sn-1 position of sn-glycerol 3-phosphate to form 1-acyl-sn-glycerol 3-phosphate (lysophosphatidic acid or LPA). The next three steps are localized to the endoplasmic reticulum membrane. The enzyme 1-acyl-sn-glycerol-3-phosphate acyltransferase converts LPA into phosphatidic acid (1,2-diacyl-sn-glycerol 3-phosphate) by esterifying an acyl-group to the sn-2 position of the glycerol backbone. Next, magnesium-dependent phosphatidate phosphatase catalyzes the conversion of phosphatidic acid into diacylglycerol. Last, the enzyme diacylglycerol O-acyltransferase synthesizes triacylglycerol from diacylglycerol and a fatty acyl-CoA.